Path2Models BMID000000142671: N-Glycan biosynthesis
Organism: Bacillus subtilis BEST7613
1 reaction and 4 genes.
The model assigns no subsystems; reactions are grouped by the KEGG pathway of their KEGG reaction, so a group may be only a fragment of its pathway. Arrows are two-way because the pipeline did not curate directions.

reaction | equation | compartment | EC | gene rule | PMID
MNXR59218_i: GDPmannose:dolichyl-phosphate O-beta-D-mannosyltransferase | H(+) + GDP-alpha-D-mannose + Dolichyl phosphate <=> Dolichyl phosphate D-mannose + GDP(2-) | intracellular | 2.4.1.83 | BEST7613_1293 or BEST7613_1828 or BEST7613_5729 or BEST7613_5920 | -

Genes: BEST7613_1293, BEST7613_1828, BEST7613_5729, BEST7613_5920